364 (emmaatlls/git_repository_emma): Glycine and Serine Metabolism
Organism: an organism or community that the file does not name
13 reactions and 11 genes.
The model file names no subsystems; reactions are grouped by the subsystem or pathway that their identifiers have in BiGG, VMH, KEGG or MetaCyc, so a group may be only a fragment of its pathway.

reaction | equation | compartment | EC | gene rule | PMID
4-hydroxy-L-threonine aldolase | 4-Hydroxy-L-threonine ⇌ Glycolaldehyde + Glycine | cytosol | - | - | -
Glycine hydroxymethyltransferase, reversible | L-Serine + 5,6,7,8-Tetrahydrofolate ⇌ Glycine + H2O + 5,10-Methylenetetrahydrofolate | cytosol | 2.1.2.1 | POLKBP_00268 | -
Glycine C-acetyltransferase | Acetyl-CoA + Glycine ⇌ L-2-Amino-3-oxobutanoate + Coenzyme A | cytosol | 2.3.1.29, 2.3.1.37 | POLKBP_00473 | -
(S)-alpha-hydroxyglutarate dehydrogenase | (S)-2-Hydroxyglutarate + Nicotinamide adenine dinucleotide ⇌ 2-Oxoglutarate + H+ + Nicotinamide adenine dinucleotide - reduced | cytosol | 1.1.1.272, 1.1.1.399 | POLKBP_01332 | -
D-serine dehydrogenase | Nicotinamide adenine dinucleotide phosphate + D-Serine ⇌ 2-Aminomalonate semialdehyde + H+ + Nicotinamide adenine dinucleotide phosphate - reduced | cytosol | - | POLKBP_01180 | -
L-serine dehydrogenase | Nicotinamide adenine dinucleotide phosphate + L-Serine ⇌ 2-Aminomalonate semialdehyde + H+ + Nicotinamide adenine dinucleotide phosphate - reduced | cytosol | 1.1.1.276 | POLKBP_01180 or POLKBP_03826 | -
Glycerate kinase | ATP + (R)-Glycerate → D-Glycerate 2-phosphate + ADP + H+ | cytosol | 2.7.1.165, 2.7.1.31 | - | -
Phosphoglycerate dehydrogenase | 3-Phospho-D-glycerate + Nicotinamide adenine dinucleotide → 3-Phosphohydroxypyruvate + H+ + Nicotinamide adenine dinucleotide - reduced | cytosol | 1.1.1.95 | POLKBP_01332 | -
Phosphoserine transaminase | 3-Phosphohydroxypyruvate + L-Glutamate → 2-Oxoglutarate + O-Phospho-L-serine | cytosol | 2.6.1.52 | POLKBP_01931 | -
Phosphoserine phosphatase (L-serine) | H2O + O-Phospho-L-serine → Phosphate + L-Serine | cytosol | 3.1.3.3 | POLKBP_00519 | -
L-serine deaminase | L-Serine → Ammonium + Pyruvate | cytosol | 4.3.1.15, 4.3.1.17, 4.3.1.19 | POLKBP_02468 or POLKBP_02747 or POLKBP_03231 | -
Sarcosine oxidase | H2O + O2 + Sarcosine → Formaldehyde + Glycine + Hydrogen peroxide | cytosol | 1.5.3.1 | - | -
L-threonine dehydrogenase | Nicotinamide adenine dinucleotide + L-Threonine → L-2-Amino-3-oxobutanoate + H+ + Nicotinamide adenine dinucleotide - reduced | cytosol | 1.1.1.103 | POLKBP_00475 | -

Genes: POLKBP_01332, POLKBP_01180, POLKBP_00268, POLKBP_00473, POLKBP_03826, POLKBP_01931, POLKBP_00519, POLKBP_02468, POLKBP_02747, POLKBP_03231, POLKBP_00475